Path2Models BMID000000140715: Nitrogen metabolism
Organism: Mobiluncus curtisii (strain ATCC 43063 / DSM 2711 / V125)
14 reactions and 21 genes.
The model assigns no subsystems; reactions are grouped by the KEGG pathway of their KEGG reaction, so a group may be only a fragment of its pathway. Arrows are two-way because the pipeline did not curate directions.

1. L-Glutamate:ammonia ligase (ADP-forming), EC 6.3.1.2
   H(+) + L-glutamine zwitterion + ADP + phosphate <=> NH4(+) + ATP + L-glutamate  (intracellular)
   Genes: HMPREF0573_RS07765 [HMPREF0573_11589] or glnA [HMPREF0573_11635] or MetaCyc_GH17_1638_MONOMER or MetaCyc_GH17_1685_MONOMER
   KEGG R00253

2. L-Glutamate:NADP+ oxidoreductase (transaminating), EC 1.4.1.13
   H(+) + 2-oxoglutarate + L-glutamine zwitterion + NADPH <=> NADP(+) + 2 L-glutamate  (intracellular)
   Genes: HMPREF0573_RS05555 [HMPREF0573_11134] or gdhA [HMPREF0573_10901] or MetaCyc_GH17_1170_MONOMER or MetaCyc_GH17_752_MONOMER
   KEGG R00114

3. L-glutamate:NAD+ oxidoreductase (transaminating), EC 1.4.1.14
   H(+) + NADH(2-) + 2-oxoglutarate + L-glutamine zwitterion <=> NAD(+) + 2 L-glutamate  (intracellular)
   Genes: HMPREF0573_RS05555 [HMPREF0573_11134] or gdhA [HMPREF0573_10901] or MetaCyc_GH17_1170_MONOMER
   KEGG R00093

4. L-Glutamate:NADP+ oxidoreductase (deaminating), EC 1.4.1.13, 1.4.1.2, 1.4.1.3, 1.4.1.4
   H2O + NADP(+) + L-glutamate <=> H(+) + NH4(+) + 2-oxoglutarate + NADPH  (intracellular)
   Genes: gdhA [HMPREF0573_10901] or HMPREF0573_RS05555 [HMPREF0573_11134] or MetaCyc_GH17_1170_MONOMER or MetaCyc_GH17_752_MONOMER or MetaCyc_GH17_934_MONOMER
   KEGG R00248

5. L-glutamate:NAD+ oxidoreductase (deaminating), EC 1.4.1.2, 1.4.1.3, 1.4.1.4
   H2O + NAD(+) + L-glutamate <=> H(+) + NADH(2-) + NH4(+) + 2-oxoglutarate  (intracellular)
   Genes: gdhA [HMPREF0573_10901] or HMPREF0573_RS05555 [HMPREF0573_11134]
   KEGG R00243

6. L-glutamate:ferredoxin oxidoreductase (transaminating), EC 1.4.7.1
   2 H(+) + 2 reduced ferredoxin + 2-oxoglutarate + L-glutamine zwitterion <=> 2 oxidized ferredoxin + 2 L-glutamate  (intracellular)
   Genes: MetaCyc_GH17_1170_MONOMER
   KEGG R00021

7. nitrite:ferredoxin oxidoreductase, EC 1.7.7.2
   nitrite + 2 oxidized ferredoxin + H2O <=> 2 reduced ferredoxin + nitrate  (intracellular)
   Genes: HMPREF0573_RS07075 [HMPREF0573_11446] or narH [HMPREF0573_11447] or narJ [HMPREF0573_11448] or narI [HMPREF0573_11449]
   KEGG R00791

8. nitrite:acceptor oxidoreductase, EC 1.7.99.4
   nitrite + H2O + an oxidized electron acceptor <=> nitrate + AH2  (intracellular)
   Genes: HMPREF0573_RS07075 [HMPREF0573_11446] or narH [HMPREF0573_11447] or narJ [HMPREF0573_11448] or narI [HMPREF0573_11449] or MetaCyc_GH17_1493_MONOMER or MetaCyc_GH17_1494_MONOMER or MetaCyc_GH17_1495_MONOMER or MetaCyc_GH17_1496_MONOMER
   KEGG R00798

9. nitrite:NAD+ oxidoreductase, EC 1.17.3.2, 1.7.1.1, 1.7.1.2
   H(+) + NADH(2-) + nitrate <=> nitrite + H2O + NAD(+)  (intracellular)
   Genes: HMPREF0573_RS07075 [HMPREF0573_11446] or narH [HMPREF0573_11447] or narJ [HMPREF0573_11448] or narI [HMPREF0573_11449]
   KEGG R00794

10. nitrite:NADP+ oxidoreductase, EC 1.7.1.1, 1.7.1.2, 1.7.1.3
   H(+) + nitrate + NADPH <=> nitrite + H2O + NADP(+)  (intracellular)
   Genes: HMPREF0573_RS07075 [HMPREF0573_11446] or narH [HMPREF0573_11447] or narJ [HMPREF0573_11448] or narI [HMPREF0573_11449]
   KEGG R00796

11. Nitrite reductase (NAD(P)H), EC 1.7.1.4
   5 H(+) + nitrite + 3 NADPH <=> NH4(+) + 2 H2O + 3 NADP(+)  (intracellular)
   Genes: MetaCyc_GH17_1936_MONOMER
   KEGG R00789

12. Carbon-dioxide:ammonia ligase (ADP-forming,carbamate-phosphorylating), EC 6.3.4.16
   3 H(+) + carbamoyl phosphate(2-) + 2 ADP + phosphate <=> CO(2) + NH4(+) + H2O + 2 ATP  (intracellular)
   Genes: arcC [HMPREF0573_11901]
   KEGG R00149

13. carbonate hydro-lyase (carbon-dioxide-forming), EC 1.6.5.4, 4.2.1.1
   H(+) + bicarbonate <=> CO(2) + H2O  (intracellular)
   Genes: HMPREF0573_RS01595 [HMPREF0573_10329] or MetaCyc_GH17_338_MONOMER
   KEGG R00132, R10092

14. ATP:carbamate phosphotransferase, EC 2.7.2.2, 6.3.4.16
   ATP + carbamate <=> carbamoyl phosphate(2-) + ADP  (intracellular)
   Genes: arcC [HMPREF0573_11901]
   KEGG R01395

Genes: HMPREF0573_RS05555, gdhA, MetaCyc_GH17_1170_MONOMER, MetaCyc_GH17_752_MONOMER, MetaCyc_GH17_934_MONOMER, HMPREF0573_RS07765, glnA, MetaCyc_GH17_1638_MONOMER, MetaCyc_GH17_1685_MONOMER, HMPREF0573_RS07075, narH, narJ, narI, MetaCyc_GH17_1493_MONOMER, MetaCyc_GH17_1494_MONOMER, MetaCyc_GH17_1495_MONOMER, MetaCyc_GH17_1496_MONOMER, HMPREF0573_RS01595, MetaCyc_GH17_338_MONOMER, arcC, MetaCyc_GH17_1936_MONOMER